Xenobiotic tolerance in an organism or community that the file does not name
Subsystem of SRR9205623.asm1 (Gibbons-Lab/2021_microbiome_course_data), a genome-scale metabolic model of an organism or community that the file does not name. It holds 11 reactions and 3 genes.
The model file names no subsystems; reactions are grouped by the subsystem or pathway that their identifiers have in BiGG, VMH, KEGG or MetaCyc, so a group may be only a fragment of its pathway.

reaction | equation | compartment | EC | gene rule | PMID
TNTR1: TNT nitroreductase 4 Hydroxylamino 2 6 dinitrotoluene | H+ + 2 NADPH + 2 4 6 Trinitrotoluene -> 4 Hydroxylamino 2 6 dinitrotoluene + H2O + 2 NADP+ | cytosol | - | k141_35_116 | -
TNTHAC1: 2 4 6 dinitrotoluene meisenheimer dihydrideTNT derived hydroxylamines condensation | 4 Hydroxylamino 2 6 dinitrotoluene + 2 4 6 trinitrotoluene Meisenheimer dihydride complex -> N N bis 3 5 dinitrotolyl amine + H2O + Nitrite | cytosol | - | none (spontaneous) | -
DNTAep: N N bis 3 5 dinitrotolyl  amine extrusion pump | N N bis 3 5 dinitrotolyl amine [cytosol] + H+ [periplasm] -> N N bis 3 5 dinitrotolyl amine [extracellular space] + H+ [cytosol] | several | - | k141_31_47 and k141_56_396 | -
TNTR1x: TNT nitroreductase 4 Hydroxylamino 2 6 dinitrotoluene | H+ + 2 NADH + 2 4 6 Trinitrotoluene -> 4 Hydroxylamino 2 6 dinitrotoluene + H2O + 2 NAD+ | cytosol | - | k141_35_116 | -
TNTR2: TNT nitroreductase 2 Hydroxylamino 4 6 dinitrotoluene | H+ + 2 NADPH + 2 4 6 Trinitrotoluene -> 2 Hydroxylamino 4 6 dinitrotoluene + H2O + 2 NADP+ | cytosol | - | k141_35_116 | -
TNTHAC2: 2 4 6 dinitrotoluene meisenheimer dihydrideTNT derived hydroxylamines condensation | 2 Hydroxylamino 4 6 dinitrotoluene + 2 4 6 trinitrotoluene Meisenheimer dihydride complex -> N 2 methyl 3 5 dinitrophenyl 4 methyl 3 5 dinitroaniline + H2O + Nitrite | cytosol | - | none (spontaneous) | -
MDNTHAep: N  2 methyl 3 5 dinitrophenyl  4 methyl 3 5 dinitroaniline extrusion pump | N 2 methyl 3 5 dinitrophenyl 4 methyl 3 5 dinitroaniline [cytosol] + H+ [periplasm] -> N 2 methyl 3 5 dinitrophenyl 4 methyl 3 5 dinitroaniline [extracellular space] + H+ [cytosol] | several | - | k141_31_47 and k141_56_396 | -
TNTR2x: TNT nitroreductase 2 Hydroxylamino 4 6 dinitrotoluene | H+ + 2 NADH + 2 4 6 Trinitrotoluene -> 2 Hydroxylamino 4 6 dinitrotoluene + H2O + 2 NAD+ | cytosol | - | k141_35_116 | -
TNTR3: TNT nitroreductase Meisenheimer monohydride complex forming | H+ + NADPH + 2 2 4 6 Trinitrotoluene -> NADP+ + 2 2 4 6 Trinitrotoluene Meisenheimer monohydride complex | cytosol | - | - | -
TNTR4: TNT nitroreductase Meisenheimer dihydride complex forming | H+ + NADPH + 2 2 4 6 Trinitrotoluene Meisenheimer monohydride complex -> NADP+ + 2 2 4 6 trinitrotoluene Meisenheimer dihydride complex | cytosol | - | - | -
TNTep: 2 4 6 trinitrotoluene extrusion pump | H+ [periplasm] + 2 4 6 Trinitrotoluene [cytosol] -> H+ [cytosol] + 2 4 6 Trinitrotoluene [extracellular space] | several | - | k141_31_47 and k141_56_396 | -